Novobiocin biosynthesis - Neisseria mucosa ATCC 19696
KEGG pathway nmj00401
Organism: Neisseria mucosa ATCC 19696 (Prokaryotes > Bacteria > Betaproteobacteria > Neisseria)
Projected from a reference pathway through KEGG orthologs, so not all of it need apply to this organism.
Class: Metabolism > Biosynthesis of other secondary metabolites

Reactions
- L-Tyrosine <=> 3-(4-Hydroxyphenyl)pyruvate. L-Tyrosine + 2-Oxoglutarate <=> 3-(4-Hydroxyphenyl)pyruvate + L-Glutamate (R00734, EC 2.6.1.1, 2.6.1.57, 2.6.1.9). Catalysed by aspartate aminotransferase: NM96_09765; histidinol-phosphate aminotransferase: NM96_09180; aromatic-amino-acid transaminase: NM96_00930.
- Prephenate => 3-(4-Hydroxyphenyl)pyruvate. Prephenate + NAD+ <=> 3-(4-Hydroxyphenyl)pyruvate + CO2 + NADH + H+ (R01728, EC 1.3.1.12). Catalysed by prephenate dehydrogenase: NM96_00520.
